Styrene degradation - Shewanella putrefaciens 200
KEGG pathway shp00643
Organism: Shewanella putrefaciens 200 (Prokaryotes > Bacteria > other Gammaproteobacteria > Shewanella)
Derived from the reference map by orthology, which does not show that the pathway is active here.
Class: Metabolism > Xenobiotics biodegradation and metabolism

## Reactions
- Homogentisate => 4-Maleylacetoacetate. Homogentisate + Oxygen <=> 4-Maleylacetoacetate (R02519, EC 1.13.11.5). Catalysed by homogentisate 1,2-dioxygenase: Sput200_1690.
- 4-Maleylacetoacetate <=> 4-Fumarylacetoacetate (R03181, EC 5.2.1.2). Catalysed by maleylacetoacetate isomerase: Sput200_1405.
- 4-Fumarylacetoacetate => Fumarate + Acetoacetate. Acetoacetate + Fumarate <=> 4-Fumarylacetoacetate + H2O (R01364, EC 3.7.1.2). Catalysed by fumarylacetoacetate (FAA) hydrolase: Sput200_1404.
- Acrylamide => Acrylic acid. Acrylic acid + Ammonia <=> Acrylamide + H2O (R05551, EC 3.5.1.4). Catalysed by amidase: Sput200_2899.
- 2-Phenylacetamide => Phenylacetic acid. 2-Phenylacetamide + H2O <=> Phenylacetic acid + Ammonia (R02540, EC 3.5.1.4). Catalysed by amidase: Sput200_2899.
